Pathway: Riboflavin metabolism - Verrucosispora sp. TAA-831
KEGG pathway vet00740
Organism: Verrucosispora sp. TAA-831 (Prokaryotes > Bacteria > Actinomycetota > Micromonospora)
Genes are placed on KEGG's reference pathway by orthology. The organism may not use every step.
Only part of this genome's gene assignments is listed here.
Class: Metabolism > Metabolism of cofactors and vitamins

[Reactions]
  GTP => 2,5-Diamino-6-(5-phospho-D-ribosylamino)pyrimidin-4(3H)-one. GTP + 4 H2O <=> Formate + 2,5-Diamino-6-(5-phospho-D-ribosylamino)pyrimidin-4(3H)-one + 2 Orthophosphate (R00425, EC 3.5.4.25). Catalysed by GTP cyclohydrolase II: ACQVFL_15455.
  2,5-Diamino-6-(5-phospho-D-ribosylamino)pyrimidin-4(3H)-one => 5-Amino-6-(5'-phosphoribosylamino)uracil. 2,5-Diamino-6-(5-phospho-D-ribosylamino)pyrimidin-4(3H)-one + H2O <=> 5-Amino-6-(5'-phosphoribosylamino)uracil + Ammonia (R03459, EC 3.5.4.26). Catalysed by diaminohydroxyphosphoribosylaminopyrimidine deaminase / 5-amino-6-(5-phosphoribosylamino)uracil reductase: ribD (ACQVFL_10490).
  5-Amino-6-(5'-phosphoribosylamino)uracil => 5-Amino-6-(5'-phospho-D-ribitylamino)uracil. 5-Amino-6-(5'-phospho-D-ribitylamino)uracil + NADP+ <=> 5-Amino-6-(5'-phosphoribosylamino)uracil + NADPH + H+ (R03458, EC 1.1.1.193). Catalysed by diaminohydroxyphosphoribosylaminopyrimidine deaminase / 5-amino-6-(5-phosphoribosylamino)uracil reductase: ribD.
  5-Amino-6-(1-D-ribitylamino)uracil + L-3,4-Dihydroxybutan-2-one 4-phosphate => 6,7-Dimethyl-8-(D-ribityl)lumazine. 5-Amino-6-(1-D-ribitylamino)uracil + L-3,4-Dihydroxybutan-2-one 4-phosphate <=> 6,7-Dimethyl-8-(D-ribityl)lumazine + 2 H2O + Orthophosphate (R04457, EC 2.5.1.78). Catalysed by 6,7-dimethyl-8-ribityllumazine synthase: ribH (ACQVFL_10505).
  Reduced FMN => Dimethylbenzimidazole. Reduced FMN + Oxygen <=> Dimethylbenzimidazole + D-Erythrose 4-phosphate + H2O (R09083, EC 1.13.11.79). Catalysed by 5,6-dimethylbenzimidazole synthase: bluB (ACQVFL_18090).
